iMM904 (bheavner/yeast_models): Quinone Biosynthesis
Organism: Saccharomyces cerevisiae S288C
17 reactions and 9 genes.

1. 3 4 hydroxyphenyl lactate formation, EC 1.1.1.222, 1.1.1.237
   3 4 Hydroxyphenyl pyruvate + H + Nicotinamide adenine dinucleotide reduced -> 3 4 Hydroxyphenyl lactate + NAD+  (mitochondria)

2. 4 hydroxycinnamate formation, EC 4.2.1.-
   3 4 Hydroxyphenyl lactate -> trans 4 Hydroxycinnamate + H2O  (mitochondria)

3. p coumaroyl CoA formation, EC 6.2.1.12
   trans 4 Hydroxycinnamate + ATP + CoA -> AMP + p coumaroyl CoA + Diphosphate  (mitochondria)

4. 4 hydroxybenzoyl CoA formation
   CoA + p coumaroyl CoA + H2O + NAD+ -> 4 hydroxybenoyl CoA + Acetyl CoA + H + Nicotinamide adenine dinucleotide reduced  (mitochondria)

5. 4 hydroxybenzoate formation, EC 3.1.2.23
   4 hydroxybenoyl CoA + H2O -> 4 Hydroxybenzoate + CoA + H  (mitochondria)

6. Hydroxybenzoate octaprenyltransferase mitochondrial, EC 2.5.1.39
   4 Hydroxybenzoate + all trans Hexaprenyl diphosphate -> 3 Hexaprenyl 4 hydroxybenzoate + Diphosphate  (mitochondria)
   Genes: COQ2 [YNR041C]

7. S adenosyl L methionine3 hexaprenyl 4 5 dihydroxylate O methyltransferase mitochondrial, EC 2.1.1.114
   3 Hexaprenyl 4 5 dihydroxybenzoate + S Adenosyl L methionine -> 3 Hexaprenyl 4 hydroxy 5 methoxybenzoate + S Adenosyl L homocysteine + H  (mitochondria)
   Genes: COQ3 [YOL096C] and COQ4 [YDR204W] and COQ5 [YML110C] and COQ6 [YGR255C] and CAT5 [YOR125C] and COQ8 [YGL119W] and COQ9 [YLR201C]

8. 3 Hexaprenyl 4 hydroxy 5 methoxybenzoate decarboxylase mitochondrial, EC 4.1.1
   3 Hexaprenyl 4 hydroxy 5 methoxybenzoate -> 2 Hexaprenyl 6 methoxyphenol + CO2  (mitochondria)

9. 2 Hexaprenyl 6 methoxyphenol monooxygenase mitochondrial
   2 Hexaprenyl 6 methoxyphenol + O2 -> 2 Hexaprenyl 6 methoxy 1 4 benzoquinone + H2O  (mitochondria)
   Genes: COQ3 [YOL096C] and COQ4 [YDR204W] and COQ5 [YML110C] and COQ6 [YGR255C] and CAT5 [YOR125C] and COQ8 [YGL119W] and COQ9 [YLR201C]

10. 2 hexaprenyl 6 methoxy 1 4 benzoquinone methyltransferase mitochondrial
   2 Hexaprenyl 6 methoxy 1 4 benzoquinone + S Adenosyl L methionine -> 2 hexaprenyl 3 methyl 6 methoxy 1 4 benzoquinone + S Adenosyl L homocysteine + H  (mitochondria)
   Genes: COQ3 [YOL096C] and COQ4 [YDR204W] and COQ5 [YML110C] and COQ6 [YGR255C] and CAT5 [YOR125C] and COQ8 [YGL119W] and COQ9 [YLR201C]

11. 2 hexaprenyl 3 methyl 6 methoxy 1 4 benzoquinone monooxygenase mitochondrial
   2 hexaprenyl 3 methyl 6 methoxy 1 4 benzoquinone + 0.5 O2 -> 2 hexaprenyl 3 methyl 5 hydroxy 6 methoxy 1 4 benzoquinone  (mitochondria)
   Genes: COQ3 [YOL096C] and COQ4 [YDR204W] and COQ5 [YML110C] and COQ6 [YGR255C] and CAT5 [YOR125C] and COQ8 [YGL119W] and COQ9 [YLR201C]

12. 2 hexaprenyl 3 methyl 5 hydroxy 6 methoxy 1 4 benzoquinone methyltransferase mitochondrial
   2 hexaprenyl 3 methyl 5 hydroxy 6 methoxy 1 4 benzoquinone + S Adenosyl L methionine -> S Adenosyl L homocysteine + H + Ubiquinone 6  (mitochondria)
   Genes: COQ3 [YOL096C] and COQ4 [YDR204W] and COQ5 [YML110C] and COQ6 [YGR255C] and CAT5 [YOR125C] and COQ8 [YGL119W] and COQ9 [YLR201C]

13. 3 Hexaprenyl 4 5 dihydroxybenzoate hydroxylase mitochondrial
   3 Hexaprenyl 4 hydroxybenzoate + 0.5 O2 -> 3 Hexaprenyl 4 5 dihydroxybenzoate  (cytosol)

14. Chorismate pyruvate lyase, EC 4.1.3.40
   chorismate -> 4 Hydroxybenzoate + Pyruvate  (cytosol)

15. geranylgeranyltranstransferase, EC 2.5.1.81
   Geranylgeranyl diphosphate + Isopentenyl diphosphate -> all trans Pentaprenyl diphosphate + Diphosphate  (cytosol)

16. trans pentaprenyltranstransferase mitochondrial, EC 2.5.1.33
   Isopentenyl diphosphate + all trans Pentaprenyl diphosphate -> all trans Hexaprenyl diphosphate + Diphosphate  (mitochondria)
   Genes: COQ1 [YBR003W]

17. Quinolinate Synthase Eukaryotic
   2 Amino 3 carboxymuconate semialdehyde -> H + H2O + Quinolinate  (cytosol)